Microcystis_aeruginosa_PCC_9717_net_KBase_model (jackmeersman/ComputationalBiologyResearch): Pantothenate and CoA biosynthesis
Organism: Microcystis aeruginosa PCC 9717
11 reactions and 9 genes.
The model file names no subsystems; reactions are grouped by the subsystem or pathway that their identifiers have in BiGG, VMH, KEGG or MetaCyc, so a group may be only a fragment of its pathway.

1. ATP:pantothenate 4'-phosphotransferase (rxn12510_c0), EC 2.7.1.33
   ATP + PAN <=> ADP + H+ + 4-phosphopantothenate  (cytosol_0)
   Genes: kb|g.24957.CDS.1367

2. 4 Phosphopantothenate L cysteine ligase (rxn09177_c0), EC 6.3.2.5
   CTP + L-Cysteine + 4-phosphopantothenate => PPi + CMP + 2 H+ + (R)-4'-Phosphopantothenoyl-L-cysteine  (cytosol_0)
   Genes: kb|g.24957.CDS.3732

3. N-[(R)-4'-Phosphopantothenoyl]-L-cysteine carboxy-lyase (rxn02341_c0), EC 4.1.1.36
   H+ + (R)-4'-Phosphopantothenoyl-L-cysteine => CO2 + Phosphopantetheine  (cytosol_0)
   Genes: (kb|g.24957.CDS.3732) and (kb|g.24957.CDS.3732)

4. ATP:pantetheine-4'-phosphate adenylyltransferase (rxn02175_c0), EC 2.7.7.3
   ATP + Phosphopantetheine <=> PPi + Dephospho-CoA  (cytosol_0)
   Genes: ((kb|g.24957.CDS.355)) or ((kb|g.24957.CDS.1351))

5. ATP:dephospho-CoA 3'-phosphotransferase (rxn00100_c0), EC 2.7.1.24
   ATP + Dephospho-CoA => ADP + CoA + H+  (cytosol_0)
   Genes: kb|g.24957.CDS.3809

6. 4 Phosphopantothenate L cysteine ligase (rxn12512_c0), EC 6.3.2.5, 6.3.2.51
   ATP + L-Cysteine + 4-phosphopantothenate => PPi + AMP + 2 H+ + (R)-4'-Phosphopantothenoyl-L-cysteine  (cytosol_0)
   Genes: kb|g.24957.CDS.3732

7. Pantoate NADP 2 oxidoreductase (rxn01790_c0), EC 1.1.1.169
   NADP + Pantoate <=> NADPH + H+ + 2-Dehydropantoate  (cytosol_0)
   Genes: kb|g.24957.CDS.271

8. 5 10 Methylenetetrahydrofolate 3 methyl 2 oxobutanoate hydroxymethyltransferase (rxn00912_c0), EC 2.1.2.11
   H2O + 3-Methyl-2-oxobutanoate + 5-10-Methylenetetrahydrofolate <=> Tetrahydrofolate + 2-Dehydropantoate  (cytosol_0)
   Genes: ((kb|g.24957.CDS.762)) or ((kb|g.24957.CDS.925))

9. 2,3-Dihydroxy-3-methylbutanoate:NADP+ oxidoreductase (isomerizing) (rxn02186_c0), EC 1.1.1.86
   NADPH + H+ + ALCTT <=> NADP + 2,3-Dihydroxy-isovalerate  (cytosol_0)
   Genes: ((kb|g.24957.CDS.271)) or ((kb|g.24957.CDS.271))

10. 2,3-Dihydroxy-3-methylbutanoate hydro-lyase (rxn00898_c0), EC 4.2.1.9
   2,3-Dihydroxy-isovalerate => H2O + 3-Methyl-2-oxobutanoate  (cytosol_0)
   Genes: kb|g.24957.CDS.4146

11. CoA:apo-[acyl-carrier-protein] pantetheinephosphotransferase (rxn06023_c0), EC 2.7.8.-, 2.7.8.7
   CoA + apo-ACP => Adenosine 3-5-bisphosphate + ACP  (cytosol_0)
   Genes: unknown gene